A KEGG organism pathway
Organism: Haloferax volcanii wsp1 (Prokaryotes > Archaea > Methanobacteriota > Haloferax)
Projected from a reference pathway through KEGG orthologs, so not all of it need apply to this organism.

Reaction sequence 1 (genes listed for only part of it)
Step 1: Acetyl-CoA => Pyruvate. 2 Reduced ferredoxin + Acetyl-CoA + CO2 + 2 H+ <=> 2 Oxidized ferredoxin + Pyruvate + CoA (R01196, EC 1.2.7.1, 1.2.7.11). Catalysed by pyruvate ferredoxin oxidoreductase alpha subunit: G3A49_09725; pyruvate ferredoxin oxidoreductase beta subunit: G3A49_09720; 2-oxoglutarate/2-oxoacid ferredoxin oxidoreductase subunit alpha: G3A49_04445; 2-oxoglutarate/2-oxoacid ferredoxin oxidoreductase subunit beta: G3A49_04440.
Step 2: Pyruvate => Phosphoenolpyruvate. ATP + Pyruvate + H2O <=> AMP + Phosphoenolpyruvate + Orthophosphate (R00199, EC 2.7.9.2). Catalysed by pyruvate, water dikinase: ppsA (G3A49_04085).
Step 3: Phosphoenolpyruvate => Oxaloacetate. Orthophosphate + Oxaloacetate <=> H2O + Phosphoenolpyruvate + CO2 (R00345, EC 4.1.1.31). Catalysed by phosphoenolpyruvate carboxylase: ppc (G3A49_16800).
Step 4: Oxaloacetate => (S)-Malate. (S)-Malate + NAD+ <=> Oxaloacetate + NADH + H+ (R00342, EC 1.1.1.37). Catalysed by malate dehydrogenase: G3A49_00355.
Step 5: (S)-Malate <=> Fumarate. (S)-Malate <=> Fumarate + H2O (R01082, EC 4.2.1.2). Catalysed by fumarate hydratase, class II: G3A49_18345.
Step 6: Fumarate <=> Succinate. Quinone + Succinate <=> Hydroquinone + Fumarate (R02164, EC 1.3.5.1). Catalysed by succinate dehydrogenase flavoprotein subunit: G3A49_17725; succinate dehydrogenase iron-sulfur subunit: G3A49_17730; succinate dehydrogenase cytochrome b subunit: sdhC (G3A49_17740); succinate dehydrogenase membrane anchor subunit: G3A49_17735.
Step 7: Succinate => Succinyl-CoA. ATP + Succinate + CoA <=> ADP + Orthophosphate + Succinyl-CoA (R00405, EC 6.2.1.5). Catalysed by succinyl-CoA synthetase alpha subunit: sucD (G3A49_15545); succinyl-CoA synthetase beta subunit: sucC (G3A49_15550).
Step 8: Succinyl-CoA => 2-Oxoglutarate. 2 Reduced ferredoxin + Succinyl-CoA + CO2 + 2 H+ <=> 2 Oxidized ferredoxin + 2-Oxoglutarate + CoA (R01197, EC 1.2.7.11, 1.2.7.3). Catalysed by 2-oxoglutarate/2-oxoacid ferredoxin oxidoreductase subunit alpha: G3A49_04445; 2-oxoglutarate/2-oxoacid ferredoxin oxidoreductase subunit beta: G3A49_04440.
Step 9: 2-Oxoglutarate => Isocitrate. Isocitrate + NADP+ <=> 2-Oxoglutarate + CO2 + NADPH + H+ (R00267, EC 1.1.1.42). Catalysed by isocitrate dehydrogenase: icd (G3A49_16640).
Step 10: Isocitrate => cis-Aconitate. Isocitrate <=> cis-Aconitate + H2O (R01900, EC 4.2.1.3). Catalysed by aconitate hydratase: G3A49_02760.
Step 11: cis-Aconitate => Citrate. Citrate <=> cis-Aconitate + H2O (R01325, EC 4.2.1.3). Catalysed by aconitate hydratase: G3A49_02760.
Step 12: Citrate => (3S)-Citryl-CoA. Reaction R01322. No gene is listed for this step.
Step 13: (3S)-Citryl-CoA => Oxaloacetate + Acetyl-CoA. Reaction R00354. No gene is listed for this step.

Reaction sequence 2 (genes listed for only part of it)
Step 1: Acetyl-CoA => Pyruvate. Reaction R01196 (G3A49_09725, G3A49_09720, G3A49_04445, G3A49_04440), as in step 1 of reaction sequence 1.
Step 2: Pyruvate => Phosphoenolpyruvate. Reaction R00199 (ppsA), as in step 2 of reaction sequence 1.
Step 3: Phosphoenolpyruvate => Oxaloacetate. Reaction R00345 (ppc), as in step 3 of reaction sequence 1.
Step 4: Oxaloacetate => (S)-Malate. Reaction R00342 (G3A49_00355), as in step 4 of reaction sequence 1.
Step 5: (S)-Malate <=> Fumarate. Reaction R01082 (G3A49_18345), as in step 5 of reaction sequence 1.
Step 6: Fumarate <=> Succinate. Reaction R02164 (G3A49_17725, G3A49_17730, sdhC, G3A49_17735), as in step 6 of reaction sequence 1.
Step 7: Succinate => Succinyl-CoA. Reaction R00405 (sucD, sucC), as in step 7 of reaction sequence 1.
Step 8: Succinyl-CoA => Succinate semialdehyde. Reaction R09280. No gene is listed for this step.
Step 9: Succinate semialdehyde => 4-Hydroxybutanoic acid. Reaction R09281. No gene is listed for this step.
Step 10: 4-Hydroxybutanoic acid => 4-Hydroxybutyryl-CoA. Reaction R09279. No gene is listed for this step.
Step 11: 4-Hydroxybutyryl-CoA => Crotonoyl-CoA. Reaction R10782. No gene is listed for this step.
Step 12: Crotonoyl-CoA => (S)-3-Hydroxybutanoyl-CoA. (S)-3-Hydroxybutanoyl-CoA <=> Crotonoyl-CoA + H2O (R03026, EC 4.2.1.17). Catalysed by enoyl-CoA hydratase / 3-hydroxyacyl-CoA dehydrogenase: G3A49_17760.
Step 13: (S)-3-Hydroxybutanoyl-CoA => Acetoacetyl-CoA. (S)-3-Hydroxybutanoyl-CoA + NAD+ <=> Acetoacetyl-CoA + NADH + H+ (R01975, EC 1.1.1.35). Catalysed by enoyl-CoA hydratase / 3-hydroxyacyl-CoA dehydrogenase: G3A49_17760.
Step 14: Acetoacetyl-CoA => Acetyl-CoA. 2 Acetyl-CoA <=> CoA + Acetoacetyl-CoA (R00238, EC 2.3.1.9). Catalysed by acetyl-CoA C-acetyltransferase: G3A49_04200, G3A49_05715, G3A49_08355.

Further reactions
(S)-Methylmalonyl-CoA => (R)-Methylmalonyl-CoA. (R)-Methylmalonyl-CoA <=> (S)-Methylmalonyl-CoA (R02765, EC 5.1.99.1). Catalysed by methylmalonyl-CoA/ethylmalonyl-CoA epimerase: G3A49_05695, mce (G3A49_10085).
(R)-Methylmalonyl-CoA <=> Succinyl-CoA (R00833, EC 5.4.99.2). Catalysed by methylmalonyl-CoA mutase, N-terminal domain: G3A49_04470, G3A49_10105; methylmalonyl-CoA mutase, C-terminal domain: G3A49_04180.
10-Formyltetrahydrofolate => 5,10-Methenyltetrahydrofolate. 5,10-Methenyltetrahydrofolate + H2O <=> 10-Formyltetrahydrofolate + H+ (R01655, EC 3.5.4.9). Catalysed by methylenetetrahydrofolate dehydrogenase (NADP+) / methenyltetrahydrofolate cyclohydrolase: folD (G3A49_17920).
5,10-Methenyltetrahydrofolate => 5,10-Methylenetetrahydrofolate. 5,10-Methylenetetrahydrofolate + NADP+ <=> 5,10-Methenyltetrahydrofolate + NADPH (R01220, EC 1.5.1.5). Catalysed by methylenetetrahydrofolate dehydrogenase (NADP+) / methenyltetrahydrofolate cyclohydrolase: folD.
Acetate => Acetyl-CoA. ATP + Acetate + CoA <=> AMP + Diphosphate + Acetyl-CoA (R00235, EC 6.2.1.1). Catalysed by acetyl-CoA synthetase: G3A49_11045, acs (G3A49_04475), acs (G3A49_05190), acs (G3A49_05200), G3A49_09375.

Compounds on the reference map, across all species
CO2; Pyruvate; Acetyl-CoA; 2-Oxoglutarate; Acetate; Oxaloacetate; Succinate; Glyoxylate; Formate; Phosphoenolpyruvate; Malonyl-CoA; Succinyl-CoA; Propanoyl-CoA; Tetrahydrofolate; Fumarate; 5,10-Methylenetetrahydrofolate; (S)-Malate; Citrate; 3-Oxopropanoate; Acetyl phosphate; Succinate semialdehyde; 10-Formyltetrahydrofolate; CO; HCO3-; Isocitrate; Acetoacetyl-CoA; cis-Aconitate; 5-Methyltetrahydrofolate; 5,10-Methenyltetrahydrofolate; (3S)-Citryl-CoA; (S)-Methylmalonyl-CoA; Crotonoyl-CoA; Propenoyl-CoA; 4-Hydroxybutanoic acid; (3S)-Citramalyl-CoA; 3-Hydroxypropanoate; (S)-3-Hydroxybutanoyl-CoA; (R)-Methylmalonyl-CoA; L-Malyl-CoA; 3-Hydroxypropionyl-CoA; L-erythro-3-Methylmalyl-CoA; 2-Methylfumaryl-CoA; 4-Hydroxybutyryl-CoA; 3-Methylfumaryl-CoA

Name of this pathway: Carbon fixation pathways in prokaryotes - Haloferax volcanii wsp1
KEGG pathway hale00720
Class: Metabolism > Energy metabolism

Carbon fixation is an important pathway for autotrophs living in various environments. Plants and cyanobacteria fix CO2 as organic compounds using solar energy mainly by the reductive pentose phosphate cycle (also called Calvin cycle, Calvin-Benson cycle, or Calvin-Benson-Bassham cycle). There are, at least, five additional carbon fixation pathways known to exist in autotrophic bacteria and archaea, which differ in reducing compounds, energy source, and oxygen sensitivity of enzymes. (i) The reductive citric acid cycle (Arnon-Buchanan cycle) is found in microaerophiles and anaerobes, such as green sulfur bacteria. In one complete turn of this cycle, four molecules of CO2 are fixed by the enzymes that are sensitive to oxygen, resulting in the production of one molecule of oxaloacetate, which is itself an intermediate of the cycle. (ii) The reductive acetyl-CoA pathway (Wood-Ljungdahl pathway) is found in strictly anaerobic bacteria and archaea (Proteobacteria, Planctomycetes, Spirochaetes, and Euryarchaeota), some of which are methane-forming. A bifunctional enzyme, carbon monoxide dehydrogenase/acetyl-CoA synthase, catalyzes the reactions from CO2 to CO and from CO2 to a methyl group, and then to generate acetyl-CoA. (iii) The 3-hydroxypropionate bicycle is found in some green non-sulphur bacteria of the family Chloroflexaceae. In one complete turn of this bicycle, three molecules of bicarbonate are converted into one molecule of pyruvate. In addition, this bicycle provides the secondary benefit of useful intermediates for biosynthesis: acetyl-CoA, glyoxylate, and succinyl-CoA. (iv) The hydroxypropionate-hydroxybutyrate cycle is found in aerobic Crenarchaeota, Acidianus, Metallosphaera, and Sulfolobales. Some of the intermediates and the carboxylation reactions are the same as in the 3-hydroxypropionate bicycle. One complete turn of this cycle generates two molecules of acetyl-CoA, one of which is reutilized in the the cycle and the other is removed for cell material biosynthesis. (v) The dicarboxylate-hydroxybutyrate cycle was named after its intermediates: succinate (a kind of dicarboxylate) and hydroxybutyrate. This cycle has been found only in Ignicoccus hospitals, a strictly anaerobic hyperthermophilic archaea. Recent genome study suggests that this cycle may exist in Desulfurococcales (to which Ignicoccus belongs) and Thermoproteales (a taxon close to the origin of archaea). The first half of the cycle, from acetyl-CoA to succinate-CoA, corresponds to the reductive citric acid cycle and the latter half of the cycle, from succinate-CoA to two molecules of acetyl-CoA, corresponds to the hydroxypropionate-hydroxybutyrate cycle.

Related pathways
Carbon fixation by Calvin cycle
